A KEGG organism pathway
Organism: Cyanobacterium sp. DS4 (Prokaryotes > Bacteria > Cyanobacteriota > Cyanobacterium)
Genes are placed on KEGG's reference pathway by orthology. The organism may not use every step.
Only part of this genome's gene assignments is listed here. (part 2 of 2)

## Further reactions
5-Amino-6-(1-D-ribitylamino)uracil + L-3,4-Dihydroxybutan-2-one 4-phosphate <=> 6,7-Dimethyl-8-(D-ribityl)lumazine. 5-Amino-6-(1-D-ribitylamino)uracil + L-3,4-Dihydroxybutan-2-one 4-phosphate <=> 6,7-Dimethyl-8-(D-ribityl)lumazine + 2 H2O + Orthophosphate (R04457, EC 2.5.1.78). Catalysed by 6,7-dimethyl-8-ribityllumazine synthase: ribH (Dongsha4_06855).
D-Mannose 1-phosphate <=> GDP-mannose. GTP + D-Mannose 1-phosphate <=> Diphosphate + GDP-mannose (R00885, EC 2.7.7.13). Catalysed by mannose-1-phosphate guanylyltransferase: Dongsha4_05945.
Uroporphyrinogen III <=> Precorrin 2. 2 S-Adenosyl-L-methionine + Uroporphyrinogen III <=> 2 S-Adenosyl-L-homocysteine + Precorrin 2 (R03194, EC 2.1.1.107). Catalysed by uroporphyrin-III C-methyltransferase: cobA (Dongsha4_10785), cobA (Dongsha4_15930).
Anthraniloyl-CoA <=> 2-Methylquinolin-4-ol. Anthraniloyl-CoA + 2 Malonyl-CoA <=> 2-Methylquinolin-4-ol + 3 CO2 + 3 CoA (R12049, EC 2.3.1.-). Catalysed by acyl carrier protein: acpP (Dongsha4_10090), acpP (Dongsha4_18260).
Indoleglycerol phosphate <=> Indole. Indoleglycerol phosphate <=> Indole + D-Glyceraldehyde 3-phosphate (R02340, EC 4.2.1.20). Catalysed by tryptophan synthase alpha chain: trpA.
L-Methionine <=> S-Adenosyl-L-methionine. Orthophosphate + Diphosphate + S-Adenosyl-L-methionine <=> ATP + L-Methionine + H2O (R00177, EC 2.5.1.6). Catalysed by S-adenosylmethionine synthetase: metK (Dongsha4_00610).
Citrate <=> cis-Aconitate. Citrate <=> cis-Aconitate + H2O (R01325, EC 4.2.1.3). Catalysed by aconitate hydratase 2 / 2-methylisocitrate dehydratase: acnB (Dongsha4_04185).
cis-Aconitate <=> Isocitrate. Isocitrate <=> cis-Aconitate + H2O (R01900, EC 4.2.1.3). Catalysed by aconitate hydratase 2 / 2-methylisocitrate dehydratase: acnB.
L-Serine <=> O-Acetyl-L-serine. L-Serine + Acetyl-CoA <=> O-Acetyl-L-serine + CoA (R00586, EC 2.3.1.30). Catalysed by serine O-acetyltransferase: cysE (Dongsha4_04905), cysE (Dongsha4_16230).
3-Methyl-2-oxobutanoic acid <=> 2-Dehydropantoate. 5,10-Methylenetetrahydrofolate + 3-Methyl-2-oxobutanoic acid + H2O <=> Tetrahydrofolate + 2-Dehydropantoate (R01226, EC 2.1.2.11). Catalysed by 3-methyl-2-oxobutanoate hydroxymethyltransferase: panB (Dongsha4_04375).
(R)-Pantoate + beta-Alanine <=> Pantothenate. ATP + (R)-Pantoate + beta-Alanine <=> AMP + Diphosphate + Pantothenate (R02473, EC 6.3.2.1). Catalysed by pantoate ligase / CMP/dCMP kinase: panC (Dongsha4_10645).
L-Homoserine <=> O-Phospho-L-homoserine. ATP + L-Homoserine <=> ADP + O-Phospho-L-homoserine (R01771, EC 2.7.1.39). Catalysed by homoserine kinase: thrB (Dongsha4_04310).
O-Phospho-L-homoserine <=> L-Threonine. O-Phospho-L-homoserine + H2O <=> L-Threonine + Orthophosphate (R01466, EC 4.2.3.1). Catalysed by threonine synthase: thrC (Dongsha4_05205), thrC (Dongsha4_10290).
L-Arogenate <=> L-Phenylalanine. L-Arogenate <=> L-Phenylalanine + H2O + CO2 (R00691, EC 4.2.1.51). Catalysed by prephenate dehydratase: pheA.
L-Histidine => Hercynine. L-Histidine + 3 S-Adenosyl-L-methionine + H+ <=> Hercynine + 3 S-Adenosyl-L-homocysteine (R01169, EC 2.1.1.44). Catalysed by L-histidine Nalpha-methyltransferase: egtD (Dongsha4_05085).
Acyl-carrier protein + Malonyl-CoA <=> Malonyl-[acyl-carrier protein]. Malonyl-CoA + Acyl-carrier protein <=> CoA + Malonyl-[acyl-carrier protein] (R01626, EC 2.3.1.39). Catalysed by [acyl-carrier-protein] S-malonyltransferase: fabD (Dongsha4_07670).
Acetyl-CoA <=> Malonyl-CoA. ATP + Acetyl-CoA + HCO3- <=> ADP + Orthophosphate + Malonyl-CoA (R00742, EC 6.4.1.2). Catalysed by acetyl-CoA carboxylase, biotin carboxylase subunit: accC (Dongsha4_01550); acetyl-CoA carboxylase carboxyl transferase subunit beta: accD (Dongsha4_01695); acetyl-CoA carboxylase biotin carboxyl carrier protein: accB (Dongsha4_14790).
Acetate <=> Acetyl-CoA. ATP + Acetate + CoA <=> AMP + Diphosphate + Acetyl-CoA (R00235, EC 6.2.1.1). Catalysed by acetyl-CoA synthetase: acs (Dongsha4_13095).
Malonyl-CoA <=> Dodecanoyl-[acyl-carrier protein]. Malonyl-CoA + Acetyl-CoA <=> Dodecanoyl-[acyl-carrier protein] (R11671). Catalysed by enoyl-[acyl-carrier protein] reductase I: fabI (Dongsha4_13010); [acyl-carrier-protein] S-malonyltransferase: fabD.
Pyruvate <=> Phosphoenolpyruvate. ATP + Pyruvate <=> ADP + Phosphoenolpyruvate (R00200, EC 2.7.1.40). Catalysed by pyruvate kinase: pyk (Dongsha4_04450).
Pyruvate <=> Acetyl-CoA. Pyruvate + CoA + NAD+ <=> Acetyl-CoA + CO2 + NADH + H+ (R00209, EC 1.2.1.104). Catalysed by pyruvate dehydrogenase E1 component subunit alpha: pdhA (Dongsha4_06965); dihydrolipoyl dehydrogenase: lpdA.
Geranylgeranyl diphosphate <=> Phytyl diphosphate. Geranylgeranyl diphosphate + 3 H+ + 3 NADPH <=> Phytyl diphosphate + 3 NADP+ (R02063, EC 1.3.1.83). Catalysed by geranylgeranyl diphosphate/geranylgeranyl-bacteriochlorophyllide a reductase: chlP (Dongsha4_02130).
Geranylgeranyl diphosphate <=> all-trans-Nonaprenyl diphosphate. Geranylgeranyl diphosphate + 5 Isopentenyl diphosphate <=> all-trans-Nonaprenyl diphosphate + 5 Diphosphate (R09251, EC 2.5.1.85). Catalysed by all-trans-nonaprenyl-diphosphate synthase: sds (Dongsha4_16905).
Dimethylallyl diphosphate <=> tRNA containing 6-isopentenyladenosine. Dimethylallyl diphosphate + tRNA adenine <=> Diphosphate + tRNA containing 6-isopentenyladenosine (R01122, EC 2.5.1.75). Catalysed by tRNA dimethylallyltransferase: miaA (Dongsha4_09460).
2-Oxoglutarate <=> Succinyl-CoA. 2-Oxoglutarate + CoA + NAD+ <=> Succinyl-CoA + CO2 + NADH + H+ (R08549, EC 1.2.1.105). Catalysed by dihydrolipoyl dehydrogenase: lpdA.
L-Glutamate <=> L-Glutamyl 5-phosphate. ATP + L-Glutamate <=> ADP + L-Glutamyl 5-phosphate (R00239, EC 2.7.2.11). Catalysed by glutamate 5-kinase: proB (Dongsha4_11075).
N-Acetyl-L-glutamate <=> N-Acetyl-L-glutamate 5-phosphate. ATP + N-Acetyl-L-glutamate <=> ADP + N-Acetyl-L-glutamate 5-phosphate (R02649, EC 2.7.2.8). Catalysed by acetylglutamate kinase: argB (Dongsha4_10045).
Uroporphyrinogen I <=> Coproporphyrinogen I. Uroporphyrinogen I <=> Coproporphyrinogen I + 4 CO2 (R04972, EC 4.1.1.37). Catalysed by uroporphyrinogen decarboxylase: hemE.
Protoporphyrin <=> Magnesium protoporphyrin. ATP + Protoporphyrin + Magnesium cation + H2O <=> ADP + Orthophosphate + Magnesium protoporphyrin + 2 H+ (R03877, EC 6.6.1.1). Catalysed by magnesium chelatase subunit D: bchD (Dongsha4_18565); magnesium chelatase subunit I: bchI (Dongsha4_10815).
Magnesium protoporphyrin <=> Magnesium protoporphyrin monomethyl ester. S-Adenosyl-L-methionine + Magnesium protoporphyrin <=> S-Adenosyl-L-homocysteine + Magnesium protoporphyrin monomethyl ester (R04237, EC 2.1.1.11). Catalysed by magnesium-protoporphyrin O-methyltransferase: bchM (Dongsha4_06705).
Magnesium protoporphyrin monomethyl ester <=> 13(1)-Hydroxy-magnesium-protoporphyrin IX 13-monomethyl ester. Magnesium protoporphyrin monomethyl ester + NADPH + H+ + Oxygen <=> 13(1)-Hydroxy-magnesium-protoporphyrin IX 13-monomethyl ester + NADP+ + H2O (R06265, EC 1.14.13.81). Catalysed by magnesium-protoporphyrin IX monomethyl ester (oxidative) cyclase: acsF (Dongsha4_00625), acsF (Dongsha4_06960).
13(1)-Hydroxy-magnesium-protoporphyrin IX 13-monomethyl ester <=> 13(1)-Oxo-magnesium-protoporphyrin IX 13-monomethyl ester. 13(1)-Hydroxy-magnesium-protoporphyrin IX 13-monomethyl ester + NADPH + H+ + Oxygen <=> 13(1)-Oxo-magnesium-protoporphyrin IX 13-monomethyl ester + NADP+ + 2 H2O (R06266, EC 1.14.13.81). Catalysed by magnesium-protoporphyrin IX monomethyl ester (oxidative) cyclase: acsF.
13(1)-Oxo-magnesium-protoporphyrin IX 13-monomethyl ester <=> Divinylprotochlorophyllide. 13(1)-Oxo-magnesium-protoporphyrin IX 13-monomethyl ester + NADPH + H+ + Oxygen <=> Divinylprotochlorophyllide + NADP+ + 2 H2O (R06267, EC 1.14.13.81). Catalysed by magnesium-protoporphyrin IX monomethyl ester (oxidative) cyclase: acsF.
3-Phospho-D-glycerate <=> 3-Phosphonooxypyruvate. 3-Phospho-D-glycerate + NAD+ <=> 3-Phosphonooxypyruvate + NADH + H+ (R01513, EC 1.1.1.95). Catalysed by D-3-phosphoglycerate dehydrogenase / 2-oxoglutarate reductase: serA (Dongsha4_03435).
L-Homocysteine <=> L-Methionine. 5-Methyltetrahydrofolate + L-Homocysteine <=> Tetrahydrofolate + L-Methionine (R00946, EC 2.1.1.13). Catalysed by 5-methyltetrahydrofolate--homocysteine methyltransferase: metH (Dongsha4_14440).
2-(2'-Methylthio)ethylmalic acid <=> 3-(2'-Methylthio)ethylmalic acid (R08620, EC 4.2.1.170). Catalysed by 3-isopropylmalate/(R)-2-methylmalate dehydratase large subunit: leuC.
2-Phospho-D-glycerate <=> Phosphoenolpyruvate. 2-Phospho-D-glycerate <=> Phosphoenolpyruvate + H2O (R00658, EC 4.2.1.11). Catalysed by enolase 1/2/3: eno (Dongsha4_09590).
2-Phospho-D-glycerate <=> 3-Phospho-D-glycerate (R01518, EC 5.4.2.12). Catalysed by 2,3-bisphosphoglycerate-independent phosphoglycerate mutase: gpmI (Dongsha4_11760).
Ammonia <=> L-Glutamine. L-Glutamine + H2O <=> L-Glutamate + Ammonia (R00256, EC 3.5.1.2, 6.3.5.5). Catalysed by carbamoyl-phosphate synthase large subunit: carB; carbamoyl-phosphate synthase small subunit: carA; phosphoribosylformylglycinamidine synthase subunit PurQ / glutaminase: purQ (Dongsha4_18410).
L-Proline <=> (S)-1-Pyrroline-5-carboxylate. L-Proline + NAD+ <=> (S)-1-Pyrroline-5-carboxylate + NADH + H+ (R01248, EC 1.5.1.2). Catalysed by pyrroline-5-carboxylate reductase: proC (Dongsha4_00510).
L-Proline <=> (S)-1-Pyrroline-5-carboxylate. L-Proline + NADP+ <=> (S)-1-Pyrroline-5-carboxylate + NADPH + H+ (R01251, EC 1.5.1.2). Catalysed by pyrroline-5-carboxylate reductase: proC.
L-Proline <=> (S)-1-Pyrroline-5-carboxylate. L-Proline + Quinone <=> (S)-1-Pyrroline-5-carboxylate + Hydroquinone (R01253, EC 1.5.5.2). Catalysed by RHH-type transcriptional regulator, proline utilization regulon repressor / proline dehydrogenase / delta 1-pyrroline-5-carboxylate dehydrogenase: pruA (Dongsha4_01615).
ATP + Glycerol <=> ADP + sn-Glycerol 3-phosphate (R00847, EC 2.7.1.30). Catalysed by glycerol kinase: glpK (Dongsha4_02070).
ADP <=> ATP. ATP + NDP <=> ADP + Nucleoside triphosphate (R00331, EC 2.7.4.6). Catalysed by nucleoside-diphosphate kinase: ndk (Dongsha4_16125).
N-Acetyl-L-glutamate 5-semialdehyde <=> N-Acetyl-L-glutamate 5-phosphate. N-Acetyl-L-glutamate 5-semialdehyde + Orthophosphate + NADP+ <=> N-Acetyl-L-glutamate 5-phosphate + NADPH + H+ (R03443, EC 1.2.1.38). Catalysed by N-acetyl-gamma-glutamyl-phosphate reductase: argC (Dongsha4_10795).
sn-Glycerol 3-phosphate <=> Glycerone phosphate. sn-Glycerol 3-phosphate + NAD+ <=> Glycerone phosphate + NADH + H+ (R00842, EC 1.1.1.94). Catalysed by glycerol-3-phosphate dehydrogenase (NAD(P)+): Dongsha4_00335.
sn-Glycerol 3-phosphate <=> Glycerone phosphate. sn-Glycerol 3-phosphate + NADP+ <=> Glycerone phosphate + NADPH + H+ (R00844, EC 1.1.1.94). Catalysed by glycerol-3-phosphate dehydrogenase (NAD(P)+): Dongsha4_00335.
sn-Glycerol 3-phosphate <=> 1-Acyl-sn-glycerol 3-phosphate. Acyl phosphate + sn-Glycerol 3-phosphate <=> 1-Acyl-sn-glycerol 3-phosphate + Orthophosphate (R12241, EC 2.3.1.275). Catalysed by acyl phosphate:glycerol-3-phosphate acyltransferase: plsY (Dongsha4_00460).
D-Ribulose 5-phosphate <=> D-Xylulose 5-phosphate (R01529, EC 5.1.3.1). Catalysed by ribulose-phosphate 3-epimerase: rpe (Dongsha4_14540).
D-Fructose 1,6-bisphosphate <=> Glycerone phosphate + D-Glyceraldehyde 3-phosphate (R01068, EC 4.1.2.13). Catalysed by fructose-bisphosphate aldolase, class II: fba (Dongsha4_18575).
D-Glyceraldehyde 3-phosphate <=> Glycerone phosphate (R01015, EC 5.3.1.1). Catalysed by triosephosphate isomerase (TIM): tpiA (Dongsha4_12940).
D-Glyceraldehyde 3-phosphate <=> 3-Phospho-D-glyceroyl phosphate. D-Glyceraldehyde 3-phosphate + Orthophosphate + NAD+ <=> 3-Phospho-D-glyceroyl phosphate + NADH + H+ (R01061, EC 1.2.1.12). Catalysed by glyceraldehyde 3-phosphate dehydrogenase (phosphorylating): gap (Dongsha4_08155).
D-Glyceraldehyde 3-phosphate + D-Fructose 6-phosphate <=> D-Erythrose 4-phosphate + D-Xylulose 5-phosphate. D-Fructose 6-phosphate + D-Glyceraldehyde 3-phosphate <=> D-Erythrose 4-phosphate + D-Xylulose 5-phosphate (R01067, EC 2.2.1.1). Catalysed by transketolase: tkt (Dongsha4_03365).
D-Glyceraldehyde 3-phosphate + Sedoheptulose 7-phosphate <=> D-Xylulose 5-phosphate + D-Ribose 5-phosphate. Sedoheptulose 7-phosphate + D-Glyceraldehyde 3-phosphate <=> D-Ribose 5-phosphate + D-Xylulose 5-phosphate (R01641, EC 2.2.1.1). Catalysed by transketolase: tkt.
D-Ribose 5-phosphate <=> D-Ribulose 5-phosphate (R01056, EC 5.3.1.6). Catalysed by ribose 5-phosphate isomerase A: rpiA (Dongsha4_02785).
D-Fructose 6-phosphate <=> D-Fructose 1,6-bisphosphate. D-Fructose 1,6-bisphosphate + H2O <=> D-Fructose 6-phosphate + Orthophosphate (R00762, EC 3.1.3.11). Catalysed by fructose-1,6-bisphosphatase I: fbp (Dongsha4_01830); fructose-1,6-bisphosphatase II / sedoheptulose-1,7-bisphosphatase: glpX (Dongsha4_17060).
2-Oxoadipate <=> Glutaryl-CoA. 2-Oxoadipate + CoA + NAD+ <=> Glutaryl-CoA + CO2 + NADH + H+ (R01933, EC 1.2.1.-). Catalysed by dihydrolipoyl dehydrogenase: lpdA.
Indole <=> L-Tryptophan. L-Serine + Indole <=> L-Tryptophan + H2O (R00674, EC 4.2.1.20). Catalysed by tryptophan synthase alpha chain: trpA.
S-Adenosyl-L-methionine <=> S-Adenosylmethioninamine. S-Adenosyl-L-methionine + H+ <=> S-Adenosylmethioninamine + CO2 (R00178, EC 4.1.1.50). Catalysed by S-adenosylmethionine decarboxylase: speD (Dongsha4_02525).
L-Arginine <=> Agmatine. L-Arginine <=> Agmatine + CO2 (R00566, EC 4.1.1.19). Catalysed by arginine decarboxylase: speA (Dongsha4_05820).
Agmatine <=> Putrescine. Agmatine + H2O <=> Putrescine + Urea (R01157, EC 3.5.3.11). Catalysed by agmatinase: speB (Dongsha4_01440).
(S)-Malate <=> Fumarate. (S)-Malate <=> Fumarate + H2O (R01082, EC 4.2.1.2). Catalysed by fumarate hydratase, class II: fumC (Dongsha4_13280).
beta-D-Glucose 6-phosphate <=> D-Glucono-1,5-lactone 6-phosphate. beta-D-Glucose 6-phosphate + NADP+ <=> D-Glucono-1,5-lactone 6-phosphate + NADPH + H+ (R02736, EC 1.1.1.363, 1.1.1.49). Catalysed by glucose-6-phosphate 1-dehydrogenase: zwf (Dongsha4_15340).
D-Glucono-1,5-lactone 6-phosphate <=> 6-Phospho-D-gluconate. D-Glucono-1,5-lactone 6-phosphate + H2O <=> 6-Phospho-D-gluconate (R02035, EC 3.1.1.31). Catalysed by 6-phosphogluconolactonase: pgl (Dongsha4_15105).
6-Phospho-D-gluconate <=> D-Ribulose 5-phosphate. 6-Phospho-D-gluconate + NADP+ <=> D-Ribulose 5-phosphate + CO2 + NADPH + H+ (R01528, EC 1.1.1.44). Catalysed by 6-phosphogluconate dehydrogenase: gnd (Dongsha4_10145).
6-Phospho-D-gluconate <=> D-Ribulose 5-phosphate. 6-Phospho-D-gluconate + NAD+ <=> D-Ribulose 5-phosphate + CO2 + NADH + H+ (R10221, EC 1.1.1.343). Catalysed by 6-phosphogluconate dehydrogenase: gnd.
beta-D-Glucose 6-phosphate <=> D-Glucono-1,5-lactone 6-phosphate. beta-D-Glucose 6-phosphate + NAD+ <=> D-Glucono-1,5-lactone 6-phosphate + NADH + H+ (R10907, EC 1.1.1.363). Catalysed by glucose-6-phosphate 1-dehydrogenase: zwf.
Starch <=> D-Glucose 1-phosphate. Starch + Orthophosphate <=> Amylose + D-Glucose 1-phosphate (R02111, EC 2.4.1.1). Catalysed by glycogen phosphorylase: Dongsha4_10385; 4-alpha-glucanotransferase: malQ (Dongsha4_09690).
Succinate <=> Succinyl-CoA. ATP + Succinate + CoA <=> ADP + Orthophosphate + Succinyl-CoA (R00405, EC 6.2.1.5). Catalysed by succinyl-CoA synthetase beta subunit: Dongsha4_07640.
Succinate <=> Fumarate. Quinone + Succinate <=> Hydroquinone + Fumarate (R02164, EC 1.3.5.1). Catalysed by succinate dehydrogenase iron-sulfur subunit: Dongsha4_14950.
Geranyl diphosphate <=> all-trans-Nonaprenyl diphosphate. Geranyl diphosphate + 7 Isopentenyl diphosphate <=> all-trans-Nonaprenyl diphosphate + 7 Diphosphate (R09250, EC 2.5.1.84). Catalysed by all-trans-nonaprenyl-diphosphate synthase: sds.
Penicillin <=> Penicilloic acid. Penicillin + H2O <=> Penicilloic acid (R06363, EC 3.5.2.6). Catalysed by beta-lactamase class A: Dongsha4_05975.
Aminofructose 6-phosphate <=> Iminoerythrose 4-phosphate. Aminofructose 6-phosphate + D-Ribose 5-phosphate <=> Iminoerythrose 4-phosphate + Sedoheptulose 7-phosphate (R06590, EC 2.2.1.1). Catalysed by transketolase: tkt.
IMP <=> 1-(5'-Phosphoribosyl)-5-formamido-4-imidazolecarboxamide. IMP + H2O <=> 1-(5'-Phosphoribosyl)-5-formamido-4-imidazolecarboxamide (R01127, EC 3.5.4.10). Catalysed by phosphoribosylaminoimidazolecarboxamide formyltransferase / IMP cyclohydrolase: purH (Dongsha4_15300).
Xanthosine 5'-phosphate <=> Xanthosine. Xanthosine 5'-phosphate + H2O <=> Xanthosine + Orthophosphate (R02719, EC 3.1.3.5). Catalysed by 5'/3'-nucleotidase: surE (Dongsha4_10900), surE (Dongsha4_13130).
Sulfate <=> Adenylyl sulfate. ATP + Sulfate <=> Diphosphate + Adenylyl sulfate (R00529, EC 2.7.7.4). Catalysed by sulfate adenylyltransferase: sat (Dongsha4_12110).
(S)-Lactate <=> Pyruvate. (S)-Lactate + NAD+ <=> Pyruvate + NADH + H+ (R00703, EC 1.1.1.27). Catalysed by L-lactate dehydrogenase: Dongsha4_01975.
Ethanol <=> Acetaldehyde. Ethanol + NADP+ <=> Acetaldehyde + NADPH + H+ (R00746, EC 1.1.1.2). Catalysed by alcohol/geraniol dehydrogenase (NADP+): Dongsha4_07065.
Ethanol <=> Acetaldehyde. Ethanol + NAD+ <=> Acetaldehyde + NADH + H+ (R00754, EC 1.1.1.1). Catalysed by acetaldehyde dehydrogenase / alcohol dehydrogenase: adhE (Dongsha4_12180).
5-Phosphoribosylamine <=> 5-Phospho-alpha-D-ribose 1-diphosphate. 5-Phosphoribosylamine + Diphosphate + L-Glutamate <=> L-Glutamine + 5-Phospho-alpha-D-ribose 1-diphosphate + H2O (R01072, EC 2.4.2.14). Catalysed by amidophosphoribosyltransferase: purF (Dongsha4_06530).
5-Phosphoribosylamine <=> 5'-Phosphoribosylglycinamide. ATP + 5-Phosphoribosylamine + Glycine <=> ADP + Orthophosphate + 5'-Phosphoribosylglycinamide (R04144, EC 6.3.4.13). Catalysed by phosphoribosylamine---glycine ligase: purD (Dongsha4_15000).
5'-Phosphoribosylglycinamide <=> 5'-Phosphoribosyl-N-formylglycinamide. 10-Formyltetrahydrofolate + 5'-Phosphoribosylglycinamide <=> Tetrahydrofolate + 5'-Phosphoribosyl-N-formylglycinamide (R04325, EC 2.1.2.2). Catalysed by phosphoribosylglycinamide formyltransferase 1: purN (Dongsha4_04300).
5'-Phosphoribosyl-N-formylglycinamide <=> 2-(Formamido)-N1-(5'-phosphoribosyl)acetamidine. ATP + 5'-Phosphoribosyl-N-formylglycinamide + L-Glutamine + H2O <=> ADP + Orthophosphate + 2-(Formamido)-N1-(5'-phosphoribosyl)acetamidine + L-Glutamate (R04463, EC 6.3.5.3). Catalysed by phosphoribosylformylglycinamidine synthase subunit PurS: purS (Dongsha4_18415); phosphoribosylformylglycinamidine synthase subunit PurQ / glutaminase: purQ; phosphoribosylformylglycinamidine synthase subunit PurL: purL (Dongsha4_17315).
2-(Formamido)-N1-(5'-phosphoribosyl)acetamidine <=> Aminoimidazole ribotide. ATP + 2-(Formamido)-N1-(5'-phosphoribosyl)acetamidine <=> ADP + Orthophosphate + Aminoimidazole ribotide (R04208, EC 6.3.3.1). Catalysed by phosphoribosylformylglycinamidine cyclo-ligase: purM (Dongsha4_04105).
5-Carboxyamino-1-(5-phospho-D-ribosyl)imidazole <=> 1-(5-Phospho-D-ribosyl)-5-amino-4-imidazolecarboxylate (R07405, EC 5.4.99.18). Catalysed by 5-(carboxyamino)imidazole ribonucleotide mutase: purE (Dongsha4_16770).
1-(5'-Phosphoribosyl)-5-amino-4-(N-succinocarboxamide)-imidazole <=> 1-(5'-Phosphoribosyl)-5-amino-4-imidazolecarboxamide. 1-(5'-Phosphoribosyl)-5-amino-4-(N-succinocarboxamide)-imidazole <=> Fumarate + 1-(5'-Phosphoribosyl)-5-amino-4-imidazolecarboxamide (R04559, EC 4.3.2.2). Catalysed by adenylosuccinate lyase: purB (Dongsha4_15810).
1-(5'-Phosphoribosyl)-5-amino-4-imidazolecarboxamide <=> 1-(5'-Phosphoribosyl)-5-formamido-4-imidazolecarboxamide. 10-Formyltetrahydrofolate + 1-(5'-Phosphoribosyl)-5-amino-4-imidazolecarboxamide <=> Tetrahydrofolate + 1-(5'-Phosphoribosyl)-5-formamido-4-imidazolecarboxamide (R04560, EC 2.1.2.3). Catalysed by phosphoribosylaminoimidazolecarboxamide formyltransferase / IMP cyclohydrolase: purH.
Chlorophyllide <=> Protochlorophyllide. Chlorophyllide + Oxidized ferredoxin + 2 ADP + 2 Orthophosphate <=> Protochlorophyllide + Reduced ferredoxin + 2 ATP + 2 H2O (R06282, EC 1.3.7.7). Catalysed by light-independent protochlorophyllide reductase subunit L: bchL (Dongsha4_10640).
Chlorophyllide <=> Chlorophyll a. Chlorophyllide + Phytyl diphosphate <=> Chlorophyll a + Diphosphate (R06284, EC 2.5.1.62). Catalysed by chlorophyll/bacteriochlorophyll a synthase: chlG (Dongsha4_02165).
Chlorophyllide b <=> Chlorophyll b. Chlorophyllide b + Phytyl diphosphate <=> Chlorophyll b + Diphosphate (R09067, EC 2.5.1.62). Catalysed by chlorophyll/bacteriochlorophyll a synthase: chlG.
Bacteriochlorophyllide a <=> Geranylgeranyl bacteriochlorophyllide a. Geranylgeranyl diphosphate + Bacteriochlorophyllide a <=> Geranylgeranyl bacteriochlorophyllide a + Diphosphate (R11514, EC 2.5.1.133). Catalysed by chlorophyll/bacteriochlorophyll a synthase: chlG.
Diplopterol <=> Squalene. Squalene + H2O <=> Diplopterol (R07323, EC 4.2.1.129). Catalysed by squalene-hopene/tetraprenyl-beta-curcumene cyclase: shc (Dongsha4_04150).
Bacteriochlorophyll a <=> Geranylgeranyl bacteriochlorophyllide a. Bacteriochlorophyll a + 3 NADP+ <=> Geranylgeranyl bacteriochlorophyllide a + 3 NADPH + 3 H+ (R11226, EC 1.3.1.111). Catalysed by geranylgeranyl diphosphate/geranylgeranyl-bacteriochlorophyllide a reductase: chlP.
Enzyme N6-(dihydrolipoyl)lysine + NAD+ <=> Enzyme N6-(lipoyl)lysine + NADH + H+ (R07618, EC 1.8.1.4). Catalysed by dihydrolipoyl dehydrogenase: lpdA.

## Other genes on the map
plsX (Dongsha4_06010): phosphate acyltransferase [K03621; EC 2.3.1.274]

Name of this pathway: Biosynthesis of secondary metabolites - Cyanobacterium sp. DS4
KEGG pathway cyd01110

## Modules complete in this genome
Lysine biosynthesis, DAP aminotransferase pathway, aspartate => lysine (M00527)
Valine/isoleucine biosynthesis, pyruvate => valine / 2-oxobutanoate => isoleucine (M00019)
Cysteine biosynthesis, serine => cysteine (M00021)
Tryptophan biosynthesis, chorismate => tryptophan (M00023)
Heme biosynthesis, plants and bacteria, glutamate => heme (M00121)
C5 isoprenoid biosynthesis, non-mevalonate pathway (M00096)
Leucine biosynthesis, 2-oxoisovalerate => 2-oxoisocaproate (M00432)
dTDP-L-Rha biosynthesis, Glc-1P => dTDP-L-Rha (M00793)
Ornithine-ammonia cycle (M00978)
